Pathway: Peroxisome - Escherichia coli O44:H18 042 (EAEC)
KEGG pathway elo04146
Organism: Escherichia coli O44:H18 042 (EAEC) (Prokaryotes > Bacteria > Enterobacteria > Escherichia)
Derived from the reference map by orthology, which does not show that the pathway is active here.
Class: Cellular Processes > Transport and catabolism

## Genes
  fadD (EC042_1970): long-chain-fatty-acid--CoA ligase [K01897; EC 6.2.1.3]
  nudC (EC042_4363): NADH pyrophosphatase [K03426; EC 3.6.1.22]
  icd (EC042_1207): isocitrate dehydrogenase [NADP] [K00031; EC 1.1.1.42]
  katE (EC042_1897): catalase HPII [K03781; EC 1.11.1.6]
  sodC (EC042_1816): superoxide dismutase [Cu-Zn] [K04565; EC 1.15.1.1]
  sodB (EC042_1825): superoxide dismutase [Fe] [K04564; EC 1.15.1.1]
  sodA (EC042_4281): superoxide dismutase [K04564; EC 1.15.1.1]
